# Biosynthesis of nucleotide sugars - Alloscardovia omnicolens AN1009
KEGG pathway aom01250
Organism: Alloscardovia omnicolens AN1009
Genes are placed on KEGG's reference pathway by orthology. The organism may not use every step.
Only part of this genome's gene assignments is listed here.
Class: Pathway map

Reactions
alpha-D-Glucosamine 1-phosphate => N-Acetyl-alpha-D-glucosamine 1-phosphate. Acetyl-CoA + alpha-D-Glucosamine 1-phosphate <=> CoA + N-Acetyl-alpha-D-glucosamine 1-phosphate (R05332, EC 2.3.1.157). Catalysed by bifunctional UDP-N-acetylglucosamine pyrophosphorylase / glucosamine-1-phosphate N-acetyltransferase: glmU (ABXS68_05685).
N-Acetyl-alpha-D-glucosamine 1-phosphate => UDP-N-acetyl-alpha-D-glucosamine. UTP + N-Acetyl-alpha-D-glucosamine 1-phosphate <=> Diphosphate + UDP-N-acetyl-alpha-D-glucosamine (R00416, EC 2.7.7.23). Catalysed by bifunctional UDP-N-acetylglucosamine pyrophosphorylase / glucosamine-1-phosphate N-acetyltransferase: glmU.
alpha-D-Glucose 6-phosphate => D-Glucose 1-phosphate. D-Glucose 1-phosphate <=> alpha-D-Glucose 6-phosphate (R00959, EC 5.4.2.2). Catalysed by phosphoglucomutase: pgm (ABXS68_07415).
UDP-glucose <=> UDP-alpha-D-galactose (R00291, EC 5.1.3.2). Catalysed by UDP-glucose 4-epimerase: galE (ABXS68_06870).

Modules complete in this genome
UDP-Galf biosynthesis, UDP-Glc => UDP-Galf (M01004)
